Fatty Acid Degradation in Candidatus Gastranaerophilales sp3 (metagenomic species pangenome msp_0897)
Subsystem of Gut microbiome atlas model msp_0897, a genome-scale metabolic model of Candidatus Gastranaerophilales sp3 (metagenomic species pangenome msp_0897). It holds 11 reactions.
The model file names no subsystems; reactions are grouped by the subsystem or pathway that their identifiers have in BiGG, VMH, KEGG or MetaCyc, so a group may be only a fragment of its pathway.

- CoA + Acetoacetyl-CoA → 2 Acetyl-CoA in the cytosol. Acetyl-CoA:acetyl-CoA C-acetyltransferase (EC 2.3.1.16, 2.3.1.9), no gene assigned.
- FADH2 + (2E)-Hexadecenoyl-CoA → FAD + Palmitoyl-CoA in the cytosol. Palmitoyl-CoA:oxygen 2-oxidoreductase (EC 1.3.3.6, 1.3.99.3, 1.3.99.13, 1.3.99.-), no gene assigned.
- (S)-3-Hydroxybutyryl-CoA ⇌ H2O + Crotonyl-CoA in the cytosol. (S)-3-Hydroxybutanoyl-CoA hydro-lyase (EC 4.2.1.17), no gene assigned.
- Crotonyl-CoA + FADH2 → FAD + Butyryl-CoA in the cytosol. Butanoyl-CoA:oxygen 2-oxidoreductase (EC 1.3.3.6, 1.3.99.2, 1.3.99.3, 1.3.99.-), no gene assigned.
- FADH2 + (2E)-Octenoyl-CoA → FAD + Octanoyl-CoA in the cytosol. Octanoyl-CoA:oxygen 2-oxidoreductase (EC 1.3.3.6, 1.3.99.3, 1.3.99.13, 1.3.99.-), no gene assigned.
- FADH2 + (2E)-Dodecenoyl-CoA → FAD + Lauroyl-CoA in the cytosol. Lauroyl-CoA:(acceptor) 2,3-oxidoreductase (EC 1.3.3.6, 1.3.99.3, 1.3.99.13, 1.3.99.-), no gene assigned.
- FADH2 + (2E)-Tetradecenoyl-CoA → FAD + Myristoyl-CoA in the cytosol. Tetradecanoyl-CoA:(acceptor) 2,3-oxidoreductase (EC 1.3.3.6, 1.3.99.3, 1.3.99.13, 1.3.99.-), no gene assigned.
- FADH2 + (2E)-Hexenoyl-CoA → FAD + Hexanoyl-CoA in the cytosol. Hexanoyl-CoA:(acceptor) 2,3-oxidoreductase (EC 1.3.3.6, 1.3.99.2, 1.3.99.3, 1.3.99.13, 1.3.99.-), no gene assigned.
- FADH2 + (2E)-Decenoyl-CoA → FAD + Decanoyl-CoA in the cytosol. Decanoyl-CoA:(acceptor) 2,3-oxidoreductase (EC 1.3.3.6, 1.3.99.3, 1.3.99.13, 1.3.99.-), no gene assigned.
- NADH + H+ + RCHO → NAD + 1-Alcohol in the cytosol. primary_alcohol:NAD+ oxidoreductase (EC 1.1.1.1, 1.1.1.71), no gene assigned.
- NAD + Reduced rubredoxin ⇌ NADH + H+ + Oxidized rubredoxin in the cytosol. Rubredoxin:NAD+ oxidoreductase (EC 1.18.1.1, 1.18.1.4), no gene assigned.